Transport, Outer Membrane Porin in an organism or community that the file does not name (part 2 of 2)
Subsystem of iRHx_sap_KO_pdh.smbl (St659/SodalisFBAEvolution), a genome-scale metabolic model of an organism or community that the file does not name. It holds 258 reactions.
The model file names no subsystems; reactions are grouped by the subsystem or pathway that their identifiers have in BiGG, VMH, KEGG or MetaCyc, so a group may be only a fragment of its pathway.

reaction | equation | compartment | EC | gene rule | PMID
GLYC2Ptex: Glycerol-2-phosphate transport via diffusion (extracellular to periplasm) | Glycerol 2-phosphate [extracellular space] <-> Glycerol 2-phosphate [periplasm] | several | - | - | -
GLYC3Ptex: Glycerol-3-phosphate transport via diffusion (extracellular to periplasm) | Glycerol 3-phosphate [extracellular space] <-> Glycerol 3-phosphate [periplasm] | several | - | - | -
GLYCAtex: D-glycerate transport via diffusion (extracellular to periplasm) | (R)-Glycerate [extracellular space] <-> (R)-Glycerate [periplasm] | several | - | - | -
GLYCLTtex: Glycolate transport via diffusion (extracellular to periplasm) | Glycolate C2H3O3 [extracellular space] <-> Glycolate C2H3O3 [periplasm] | several | - | - | -
GLYCtex: Glycerol transport via diffusion (extracellular to periplasm) | Glycerol [extracellular space] <-> Glycerol [periplasm] | several | - | - | -
GLYtex: Glycine transport via diffusion (extracellular to periplasm) | Glycine [extracellular space] <-> Glycine [periplasm] | several | - | - | -
GMPtex: GMP transport via diffusion (extracellular to periplasm) | GMP C10H12N5O8P [extracellular space] <-> GMP C10H12N5O8P [periplasm] | several | - | - | -
GSNtex: Guanosine transport via diffusion (extracellular to periplasm) | Guanosine [extracellular space] <-> Guanosine [periplasm] | several | - | - | -
GTHOXtex: Glutathione (ox) transport via diffusion (extracellular to periplasm) | Oxidized glutathione [extracellular space] <-> Oxidized glutathione [periplasm] | several | - | - | -
GTHRDtex: Glutathione transport via diffusion (extracellular to periplasm) | Reduced glutathione [extracellular space] <-> Reduced glutathione [periplasm] | several | - | - | -
GTPtex: GTP transport via diffusion (extracellular to periplasm) | GTP C10H12N5O14P3 [extracellular space] <-> GTP C10H12N5O14P3 [periplasm] | several | - | - | -
H2O2tex: Hydrogen peroxide transport via diffusion (external) | Hydrogen peroxide [extracellular space] <-> Hydrogen peroxide [periplasm] | several | - | - | -
H2Otex: H2O transport via diffusion (extracellular to periplasm) | H2O [extracellular space] <-> H2O [periplasm] | several | - | - | -
H2Stex: H2s transport via diffusion (extracellular to periplasm) | Hydrogen sulfide [extracellular space] <-> Hydrogen sulfide [periplasm] | several | - | - | -
H2tex: Hydrogen transport via diffusion (extracellular to periplasm) | Hydrogen [extracellular space] <-> Hydrogen [periplasm] | several | - | - | -
HCINNMtex: 3-hydroxycinnamic acid transport via diffusion (extracellular to periplasm) | 3-hydroxycinnamic acid [extracellular space] <-> 3-hydroxycinnamic acid [periplasm] | several | - | - | -
HG2tex: Mercury (Hg+2) transport via diffusion (extracellular to periplasm) | Mercury charged 2 Hg [extracellular space] <-> Mercury charged 2 Hg [periplasm] | several | - | - | -
HIStex: L-histidine transport via diffusion (extracellular to periplasm) | L-Histidine [extracellular space] <-> L-Histidine [periplasm] | several | - | - | -
HOMtex: L-homoserine transport via diffusion (extracellular to periplasm) | L-Homoserine [extracellular space] <-> L-Homoserine [periplasm] | several | - | - | -
HPPPNtex: 3-(3-hydroxyphenyl)propionate transport via diffusion (extracellular to periplasm) | 3-(3-hydroxy-phenyl)propionate [extracellular space] <-> 3-(3-hydroxy-phenyl)propionate [periplasm] | several | - | - | -
Htex: Proton transport via diffusion (extracellular to periplasm) | H+ [extracellular space] -> H+ [periplasm] | several | - | - | -
HXAtex: Hexanoate transport via diffusion (extracellular to periplasm) | Hexanoate (n-C6:0) [extracellular space] <-> Hexanoate (n-C6:0) [periplasm] | several | - | - | -
HYXNtex: Hypoxanthine transport via diffusion (extracellular to periplasm) | Hypoxanthine [extracellular space] <-> Hypoxanthine [periplasm] | several | - | - | -
IDONtex: L-idonate transport via diffusion (extracellular to periplasm) | L-Idonate [extracellular space] <-> L-Idonate [periplasm] | several | - | - | -
ILEtex: L-isoleucine transport via diffusion (extracellular to periplasm) | L-Isoleucine [extracellular space] <-> L-Isoleucine [periplasm] | several | - | - | -
IMPtex: IMP transport via diffusion (extracellular to periplasm) | IMP C10H11N4O8P [extracellular space] <-> IMP C10H11N4O8P [periplasm] | several | - | - | -
INDOLEtex: Indole transport via diffusion (extracellular to periplasm) | Indole [extracellular space] <-> Indole [periplasm] | several | - | - | -
INSTtex: Inositol transport via diffusion (extracellular to periplasm) | Myo-Inositol [extracellular space] <-> Myo-Inositol [periplasm] | several | - | - | -
ISETACtex: Isethionate transport via diffusion (extracellular to periplasm) | Isethionic acid [extracellular space] <-> Isethionic acid [periplasm] | several | - | - | -
Ktex: Potassium transport via diffusion (extracellular to periplasm) | Potassium [extracellular space] <-> Potassium [periplasm] | several | - | - | -
L_LACtex: L-lactate transport via diffusion (extracellular to periplasm) | L-Lactate [extracellular space] <-> L-Lactate [periplasm] | several | - | - | -
LALADGLUtex: L-alanyl-D-glutamate transport via diffusion (extracellular to periplasm) | L-alanine-D-glutamate [extracellular space] <-> L-alanine-D-glutamate [periplasm] | several | - | - | -
LALALGLUtex: L-alanyl-L-glutamate transport via diffusion (extracellular to periplasm) | L-alanine-L-glutamate [extracellular space] <-> L-alanine-L-glutamate [periplasm] | several | - | - | -
LCTStex: Lactose transport via diffusion (extracellular to periplasm) | Lactose C12H22O11 [extracellular space] <-> Lactose C12H22O11 [periplasm] | several | - | - | -
LEUtex: L-leucine transport via diffusion (extracellular to periplasm) | L-Leucine [extracellular space] <-> L-Leucine [periplasm] | several | - | - | -
LIPOtex: Lipoate transport via diffusion (extracellular to periplasm) | Lipoate [extracellular space] <-> Lipoate [periplasm] | several | - | - | -
LYStex: L-lysine transport via diffusion (extracellular to periplasm) | L-Lysine [extracellular space] <-> L-Lysine [periplasm] | several | - | - | -
LYXtex: L-Lyxose transport via diffusion (extracellular to periplasm) | L-Lyxose [extracellular space] <-> L-Lyxose [periplasm] | several | - | - | -
MALDtex: D-Malate transport via diffusion (extracellular to periplasm) | D-Malate [extracellular space] <-> D-Malate [periplasm] | several | - | - | -
MAN6Ptex: Mannose 6-phosphate transport via diffusion (extracellular to periplasm) | D-Mannose 6-phosphate [extracellular space] <-> D-Mannose 6-phosphate [periplasm] | several | - | - | -
MANGLYCtex: 2-O-alpha-mannosyl-D-glycerate transport via diffusion (extracellular to periplasm) | 2(alpha-D-Mannosyl)-D-glycerate [extracellular space] <-> 2(alpha-D-Mannosyl)-D-glycerate [periplasm] | several | - | - | -
MANtex: D-mannose transport via diffusion (extracellular to periplasm) | D-Mannose [extracellular space] <-> D-Mannose [periplasm] | several | - | - | -
MELIBtex: Melibiose transport via diffusion (extracellular to periplasm) | Melibiose C12H22O11 [extracellular space] <-> Melibiose C12H22O11 [periplasm] | several | - | - | -
MEOHtex: Methanol transport via diffusion (extracellular to periplasm) | Methanol [extracellular space] <-> Methanol [periplasm] | several | - | - | -
METDtex: D-methionine transport via diffusion (extracellular to periplasm) | D-Methionine [extracellular space] <-> D-Methionine [periplasm] | several | - | - | -
METSOX1tex: L-methionine S-oxide diffusion (extracellular) | L-Methionine Sulfoxide [extracellular space] <-> L-Methionine Sulfoxide [periplasm] | several | - | - | -
METSOX2tex: L-methionine R-oxide diffusion (extracellular) | L-methionine-R-sulfoxide [extracellular space] <-> L-methionine-R-sulfoxide [periplasm] | several | - | - | -
METtex: L-methionine transport via diffusion (extracellular to periplasm) | L-Methionine [extracellular space] <-> L-Methionine [periplasm] | several | - | - | -
MG2tex: Magnesium (Mg+2) transport via diffusion (extracellular to periplasm) | Magnesium [extracellular space] <-> Magnesium [periplasm] | several | - | - | -
MINCYCtex: Minocycline transport via diffusion (extracellular to periplasm) | Minocycline [extracellular space] <-> Minocycline [periplasm] | several | - | - | -
MMETtex: S-methyl-L-methionine transport via diffusion (extracellular to periplasm) | S-Methyl-L-methionine [extracellular space] <-> S-Methyl-L-methionine [periplasm] | several | - | - | -
MNLtex: Mannitol transport via diffusion (extracellular to periplasm) | D-Mannitol [extracellular space] <-> D-Mannitol [periplasm] | several | - | - | -
MOBDtex: Molybdate transport via diffusion (extracellular to periplasm) | Molybdate [extracellular space] <-> Molybdate [periplasm] | several | - | - | -
MSO3tex: Methanesulfonate transport via diffusion (extracellular to periplasm) | Methanesulfonate [extracellular space] <-> Methanesulfonate [periplasm] | several | - | - | -
N2Otex: Nitrious oxide transport via diffusion (extracellular to periplasm) | Nitrous oxide [extracellular space] <-> Nitrous oxide [periplasm] | several | - | - | -
NACtex: Nicotinic acid transport via diffusion (extracellular to periplasm) | Nicotinate [extracellular space] <-> Nicotinate [periplasm] | several | - | - | -
NH4tex: Ammonia transport via diffusion (extracellular to periplasm) | Ammonium [extracellular space] <-> Ammonium [periplasm] | several | - | - | -
NI2tex: Nickel transport via diffusion (extracellular to periplasm) | Nickel [extracellular space] <-> Nickel [periplasm] | several | - | - | -
NMNtex: NMN transport via diffusion (extracellular to periplasm) | NMN C11H14N2O8P [extracellular space] <-> NMN C11H14N2O8P [periplasm] | several | - | - | -
NO2tex: Nitrite transport via diffusion (extracellular to periplasm) | Nitrite [extracellular space] <-> Nitrite [periplasm] | several | - | - | -
NO3tex: Nitrate transport via diffusion (extracellular to periplasm) | Nitrate [extracellular space] <-> Nitrate [periplasm] | several | - | - | -
O2Stex: Superoxide anion transport via diffusion (extracellular to periplasm) | Superoxide anion [extracellular space] <-> Superoxide anion [periplasm] | several | - | - | -
O2tex: Oxygen transport via diffusion (extracellular to periplasm) | O2 [extracellular space] <-> O2 [periplasm] | several | - | - | -
OCTAtex: Octanoate transport via diffusion (extracellular to periplasm) | Octanoate (n-C8:0) [extracellular space] <-> Octanoate (n-C8:0) [periplasm] | several | - | - | -
ORNtex: Ornithine transport via diffusion (extracellular to periplasm) | Ornithine [extracellular space] <-> Ornithine [periplasm] | several | - | - | -
OROTtex: Orotate transport via diffusion (extracellular to periplasm) | Orotate C5H3N2O4 [extracellular space] <-> Orotate C5H3N2O4 [periplasm] | several | - | - | -
PACALDtex: Phenethylacetaldehyde transport via diffusion (extracellular to periplasm) | Phenylacetaldehyde [extracellular space] <-> Phenylacetaldehyde [periplasm] | several | - | - | -
PEAMNtex: Phenethylamine transport via diffusion (extracellular to periplasm) | Phenethylamine [extracellular space] <-> Phenethylamine [periplasm] | several | - | - | -
PHEtex: L-phenylalanine transport via diffusion (extracellular to periplasm) | L-Phenylalanine [extracellular space] <-> L-Phenylalanine [periplasm] | several | - | - | -
PNTOtex: Pantothenate transport via diffusion (extracellular to periplasm) | (R)-Pantothenate [extracellular space] <-> (R)-Pantothenate [periplasm] | several | - | - | -
PPALtex: Propanal transport via diffusion (extracellular to periplasm) | Propanal [extracellular space] <-> Propanal [periplasm] | several | - | - | -
PPAtex: Propionate transport via diffusion | Propionate (n-C3:0) [extracellular space] <-> Propionate (n-C3:0) [periplasm] | several | - | - | -
PPPNtex: 3-phenylpropionate transport via diffusion (extracellular to periplasm) | Phenylpropanoate [extracellular space] <-> Phenylpropanoate [periplasm] | several | - | - | -
PPTtex: Phosphonate transport via diffusion (extracellular to periplasm) | Phosphonate [extracellular space] <-> Phosphonate [periplasm] | several | - | - | -
PROGLYtex: L-Prolinylglycine transport via diffusion (extracellular to periplasm) | L-Prolinylglycine [extracellular space] <-> L-Prolinylglycine [periplasm] | several | - | - | -
PROtex: L-proline transport via diffusion (extracellular to periplasm) | L-Proline [extracellular space] <-> L-Proline [periplasm] | several | - | - | -
PSCLYStex: Psicoselysine transporter via diffusion (extracellular) | Psicoselysine [extracellular space] <-> Psicoselysine [periplasm] | several | - | - | -
PSERtex: Phospho-L-serine transport via diffusion (extracellular to periplasm) | O-Phospho-L-serine [extracellular space] <-> O-Phospho-L-serine [periplasm] | several | - | - | -
PTRCtex: Putrescine transport via diffusion (extracellular to periplasm) | Putrescine [extracellular space] <-> Putrescine [periplasm] | several | - | - | -
PYDAMtex: Pyridoxamine transport via diffusion (extracellular) | Pyridoxamine [extracellular space] <-> Pyridoxamine [periplasm] | several | - | - | -
PYDXNtex: Pyridoxine transport via diffusion (extracellular) | Pyridoxine [extracellular space] <-> Pyridoxine [periplasm] | several | - | - | -
PYDXtex: Pyridoxal transport via diffusion (extracellular) | Pyridoxal [extracellular space] <-> Pyridoxal [periplasm] | several | - | - | -
PYRtex: Pyruvate transport via diffusion (extracellular to periplasm) | Pyruvate [extracellular space] <-> Pyruvate [periplasm] | several | - | - | -
QUIN2tex: Quinate transport via diffusion (extracellular to periplasm) | Quinate [extracellular space] <-> Quinate [periplasm] | several | - | - | -
R5Ptex: Ribose 5-phosphate transport via diffusion (extracellular to periplasm) | Alpha-D-Ribose 5-phosphate [extracellular space] <-> Alpha-D-Ribose 5-phosphate [periplasm] | several | - | - | -
RIBtex: Ribose transport via diffusion (extracellular to periplasm) | D-Ribose [extracellular space] <-> D-Ribose [periplasm] | several | - | - | -
RMNtex: L-rhamnose transport via diffusion (extracellular to periplasm) | L-Rhamnose [extracellular space] <-> L-Rhamnose [periplasm] | several | - | - | -
SBTtex: D-sorbitol transport via diffusion (extracellular to periplasm) | D-Sorbitol [extracellular space] <-> D-Sorbitol [periplasm] | several | - | - | -
SELtex: Selenate transport via diffusion (extracellular to periplasm) | Selenate [extracellular space] <-> Selenate [periplasm] | several | - | - | -
SERtex: L-serine transport via diffusion (extracellular to periplasm) | L-Serine [extracellular space] <-> L-Serine [periplasm] | several | - | - | -
SKMtex: Shikimate transport via diffusion (extracellular to periplasm) | Shikimate [extracellular space] <-> Shikimate [periplasm] | several | - | - | -
SLNTtex: Selenite transport via diffusion (extracellular to periplasm) | Selenite [extracellular space] <-> Selenite [periplasm] | several | - | - | -
SO2tex: SO2 transport via diffusion (extracellular to periplasm) | Sulfur dioxide [extracellular space] <-> Sulfur dioxide [periplasm] | several | - | - | -
SO3tex: Sulfite transport via diffusion (extracellular to periplasm) | Sulfite [extracellular space] <-> Sulfite [periplasm] | several | - | - | -
SO4tex: Sulfate transport via diffusion (extracellular to periplasm) | Sulfate [extracellular space] <-> Sulfate [periplasm] | several | - | - | -
SPMDtex: Spermidine transport via diffusion (extracellular to periplasm) | Spermidine [extracellular space] <-> Spermidine [periplasm] | several | - | - | -
SUCRtex: Sucrose transport transport via diffusion (extracellular to periplasm) | Sucrose C12H22O11 [extracellular space] <-> Sucrose C12H22O11 [periplasm] | several | - | - | -
SULFACtex: Sulfoaceate transport via diffusion (extracellular to periplasm) | Sulfoacetate [extracellular space] <-> Sulfoacetate [periplasm] | several | - | - | -
TARTRDtex: D-tartrate transport via diffusion (extracellular to periplasm) | D-tartrate [extracellular space] <-> D-tartrate [periplasm] | several | - | - | -
TARTRtex: Tartrate transport via diffusion (extracellular to periplasm) | L-tartrate [extracellular space] <-> L-tartrate [periplasm] | several | - | - | -
TAURtex: Taurine transport via diffusion (extracellular to periplasm) | Taurine C2H7NO3S [extracellular space] <-> Taurine C2H7NO3S [periplasm] | several | - | - | -
TCYNTtex: Thiocyanate transport via diffusion (extracellular to periplasm) | Thiocyanate [extracellular space] <-> Thiocyanate [periplasm] | several | - | - | -
THMDtex: Thymidine transport via diffusion (extracellular to periplasm) | Thymidine C10H14N2O5 [extracellular space] <-> Thymidine C10H14N2O5 [periplasm] | several | - | - | -
THMtex: Thiamine transport via diffusion (extracellular to periplasm) | Thiamin [extracellular space] <-> Thiamin [periplasm] | several | - | - | -
THRPtex: Phospho-L-threonine transport via diffusion (extracellular to periplasm) | L-Threonine O-3-phosphate [extracellular space] <-> L-Threonine O-3-phosphate [periplasm] | several | - | - | -
THRtex: L-threonine transport via diffusion (extracellular to periplasm) | L-Threonine [extracellular space] <-> L-Threonine [periplasm] | several | - | - | -
THYMtex: Thymine transport via diffusion (extracellular to periplasm) | Thymine C5H6N2O2 [extracellular space] <-> Thymine C5H6N2O2 [periplasm] | several | - | - | -
TMAOtex: Trimethylamine N-oxide transport via diffusion (extracellular to periplasm) | Trimethylamine N-oxide [extracellular space] <-> Trimethylamine N-oxide [periplasm] | several | - | - | -
TMAtex: Trimethylamine transport via diffusion (extracellular to periplasm) | Trimethylamine [extracellular space] <-> Trimethylamine [periplasm] | several | - | - | -
TREtex: Trehalose transport via diffusion (extracellular to periplasm) | Trehalose [extracellular space] <-> Trehalose [periplasm] | several | - | - | -
TRPtex: L-tryptophan transport via diffusion (extracellular to periplasm) | L-Tryptophan [extracellular space] <-> L-Tryptophan [periplasm] | several | - | - | -
TSULtex: Thiosulfate transport via diffusion (extracellular to periplasm) | Thiosulfate [extracellular space] <-> Thiosulfate [periplasm] | several | - | - | -
TTRCYCtex: Tetracycline transport via diffusion (extracellular to periplasm) | Tetracycline [extracellular space] <-> Tetracycline [periplasm] | several | - | - | -
TUNGStex: Tungstate transport via diffusion (extracellular to periplasm) | Tungstate [extracellular space] <-> Tungstate [periplasm] | several | - | - | -
TYMtex: Tyramine transport via diffusion (extracellular to periplasm) | Tyramine [extracellular space] <-> Tyramine [periplasm] | several | - | - | -
TYRPtex: Phopho-L-tyrosine transport via diffusion (extracellular to periplasm) | Phosphotyrosine [extracellular space] <-> Phosphotyrosine [periplasm] | several | - | - | -
TYRtex: L-tyrosine transport via diffusion (extracellular to periplasm) | L-Tyrosine [extracellular space] <-> L-Tyrosine [periplasm] | several | - | - | -
UACGAMtex: UDP-N-acetyl-D-glucosamine transport via diffusion (extracellular to periplasm) | UDP-N-acetyl-D-glucosamine [extracellular space] <-> UDP-N-acetyl-D-glucosamine [periplasm] | several | - | - | -
UDPACGALtex: UDP-N-acetyl-D-galactosamine transport via diffusion (extracellular to periplasm) | UDP-N-acetyl-D-galactosamine [extracellular space] <-> UDP-N-acetyl-D-galactosamine [periplasm] | several | - | - | -
UDPGALtex: UDPgalactose transport via diffusion (extracellular to periplasm) | UDPgalactose [extracellular space] <-> UDPgalactose [periplasm] | several | - | - | -
UDPGLCURtex: UDP-D-glucuronate transport via diffusion (extracellular to periplasm) | UDP-D-glucuronate [extracellular space] <-> UDP-D-glucuronate [periplasm] | several | - | - | -
UDPGtex: UDPglucose transport via diffusion (extracellular to periplasm) | UDPglucose [extracellular space] <-> UDPglucose [periplasm] | several | - | - | -
UMPtex: UMP transport via diffusion (extracellular to periplasm) | UMP C9H11N2O9P [extracellular space] <-> UMP C9H11N2O9P [periplasm] | several | - | - | -
URAtex: Uracil transport via diffusion (extracellular to periplasm) | Uracil [extracellular space] <-> Uracil [periplasm] | several | - | - | -
UREAtex: Urea transport via diffusion (extracellular to periplasm) | Urea CH4N2O [extracellular space] <-> Urea CH4N2O [periplasm] | several | - | - | -
VALtex: L-valine transport via diffusion (extracellular to periplasm) | L-Valine [extracellular space] <-> L-Valine [periplasm] | several | - | - | -
XANtex: Xanthine transport via diffusion (extracellular to periplasm) | Xanthine [extracellular space] <-> Xanthine [periplasm] | several | - | - | -
XMPtex: XMP transport via diffusion (extracellular to periplasm) | Xanthosine 5'-phosphate [extracellular space] <-> Xanthosine 5'-phosphate [periplasm] | several | - | - | -
XTSNtex: Xanthosine transport via diffusion (extracellular to periplasm) | Xanthosine [extracellular space] <-> Xanthosine [periplasm] | several | - | - | -
XYLtex: D-xylose transport via diffusion (extracellular to periplasm) | D-Xylose [extracellular space] <-> D-Xylose [periplasm] | several | - | - | -
XYLUtex: L-xylulose transport via diffusion (extracellular to periplasm) | L-Xylulose [extracellular space] <-> L-Xylulose [periplasm] | several | - | - | -
Zn2tex: Zinc (Zn+2) transport via diffusion (extracellular to periplasm) | Zinc [extracellular space] <-> Zinc [periplasm] | several | - | - | -